GCF_000311745_Av (hariszaf/metabolic_toy_model): Transport
Organism: an organism or community that the file does not name
107 reactions and 101 genes.
The model file names no subsystems; reactions are grouped by the subsystem or pathway that their identifiers have in BiGG, VMH, KEGG or MetaCyc, so a group may be only a fragment of its pathway.

1. 2 Phosphoglycolate transport inout via proton symport (2PGLYCt6)
   2-Phosphoglycolate [extracellular space] + H+ [extracellular space] <-> 2-Phosphoglycolate [cytosol] + H+ [cytosol]

2. 5 Methylthio D ribose transport inout via proton symport (5MTRt2)
   5-Methylthio-D-ribose [extracellular space] + H+ [extracellular space] -> 5-Methylthio-D-ribose [cytosol] + H+ [cytosol]

3. N-Acetyl-D-glucosamine transport via PEP:Pyr PTS (ACGApts)
   N-Acetyl-D-glucosamine [extracellular space] + Phosphoenolpyruvate [cytosol] -> N-Acetyl-D-glucosamine 6-phosphate [cytosol] + Pyruvate [cytosol]
   Genes: NZ_HE978531_1_436

4. Galactose transport via PTS (GALpts)
   D-Galactose [extracellular space] + Phosphoenolpyruvate [cytosol] <-> D-Galactose 6-phosphate [cytosol] + Pyruvate [cytosol]
   Genes: NZ_HE978531_1_436

5. L-alanine transport via ABC system (ALAabc)
   L-Alanine [extracellular space] + ATP [cytosol] + H2O [cytosol] -> ADP [cytosol] + L-Alanine [cytosol] + H+ [cytosol] + Phosphate [cytosol]
   Genes: NZ_HE978532_1_221 or (NZ_HE978531_1_900 and NZ_HE978531_1_901 and NZ_HE978531_1_902 and NZ_HE978531_1_903 and NZ_HE978531_1_904)

6. Arbutin transport via PEPPyr PTS (ARBTpts)
   Arbutin [extracellular space] + Phosphoenolpyruvate [cytosol] -> Arbutin 6-phosphate [cytosol] + Pyruvate [cytosol]
   Genes: NZ_HE978531_1_436 or (NZ_HE978531_1_436 and NZ_HE978531_1_519)

7. L-arabinose transport via proton symport (ARBt2r)
   L-Arabinose [extracellular space] + H+ [extracellular space] -> L-Arabinose [cytosol] + H+ [cytosol]
   Genes: NZ_HE978532_1_140

8. L-ascorbate transport via PEP:Pyr PTS (ASCBpts)
   L-Ascorbate [extracellular space] + Phosphoenolpyruvate [cytosol] -> L-ascorbate-6-phosphate [cytosol] + Pyruvate [cytosol]
   Genes: NZ_HE978531_1_436

9. L-aspartate transport via ABC system (ASPabc), EC 3.6.3.21
   L-Aspartate [extracellular space] + ATP [cytosol] + H2O [cytosol] -> ADP [cytosol] + L-Aspartate [cytosol] + H+ [cytosol] + Phosphate [cytosol]
   Genes: NZ_HE978532_1_221 or (NZ_HE978532_1_220 and NZ_HE978532_1_221)

10. L aspartate reversible transport via proton symport (ASPt2r)
   L-Aspartate [extracellular space] + H+ [extracellular space] -> L-Aspartate [cytosol] + H+ [cytosol]
   Genes: NZ_HE978531_1_845

11. Calcium efflux  via ABC system (CA2abc1), EC 3.6.3.8
   ATP [cytosol] + Calcium [cytosol] + H2O [cytosol] -> ADP [cytosol] + Calcium [extracellular space] + H+ [cytosol] + Phosphate [cytosol]
   Genes: NZ_HE978533_1_162

12. Cadmium transport out via ABC system (CD2abc1), EC 3.6.3.3, 3.6.3.46
   ATP [cytosol] + Cadmium [cytosol] + H2O [cytosol] -> ADP [cytosol] + Cadmium [extracellular space] + H+ [cytosol] + Phosphate [cytosol]
   Genes: NZ_HE978531_1_183

13. Choline sulfate transport in via ABC system (CHOLSabc_1)
   ATP [cytosol] + Choline sulfate [extracellular space] + H2O [cytosol] -> ADP [cytosol] + Choline sulfate [cytosol] + H+ [cytosol] + Phosphate [cytosol]
   Genes: NZ_HE978531_1_774

14. L-cysteine transport via ABC system (CYSabc), EC 3.6.3.21
   ATP [cytosol] + L-Cysteine [extracellular space] + H2O [cytosol] -> ADP [cytosol] + L-Cysteine [cytosol] + H+ [cytosol] + Phosphate [cytosol]
   Genes: NZ_HE978532_1_221

15. Copper transport via ABC system (Cuabc), EC 3.6.3.4
   ATP [cytosol] + Copper [extracellular space] + H2O [cytosol] -> ADP [cytosol] + Copper [cytosol] + H+ [cytosol] + Phosphate [cytosol]
   Genes: NZ_HE978531_1_211

16. D-alanine transport via proton symport (DALAt2r)
   D-Alanine [extracellular space] + H+ [extracellular space] -> D-Alanine [cytosol] + H+ [cytosol]
   Genes: NZ_HE978531_1_176 or NZ_HE978531_1_407

17. Dodecanoate transport via proton symport (DDCAt2pp)
   Dodecanoate (n-C12:0) [periplasm] + H+ [periplasm] -> Dodecanoate (n-C12:0) [cytosol] + H+ [cytosol]

18. Dipeptide transport via ABC system  ala asp (DIPEPabc1)
   Ala L asp L [extracellular space] + ATP [cytosol] + H2O [cytosol] -> ADP [cytosol] + Ala L asp L [cytosol] + H+ [cytosol] + Phosphate [cytosol]
   Genes: NZ_HE978531_1_1104 and NZ_HE978531_1_1106 and NZ_HE978531_1_1107 and NZ_HE978531_1_1108

19. Dipeptide transport via ABC system  gly glu (DIPEPabc10)
   ATP [cytosol] + Gly glu L [extracellular space] + H2O [cytosol] -> ADP [cytosol] + Gly glu L [cytosol] + H+ [cytosol] + Phosphate [cytosol]
   Genes: NZ_HE978531_1_1104 and NZ_HE978531_1_1106 and NZ_HE978531_1_1107 and NZ_HE978531_1_1108

20. Dipeptide transport via ABC system  met ala (DIPEPabc12)
   ATP [cytosol] + H2O [cytosol] + Met L ala L C8H16N2O3S [extracellular space] -> ADP [cytosol] + H+ [cytosol] + Met L ala L C8H16N2O3S [cytosol] + Phosphate [cytosol]
   Genes: NZ_HE978531_1_1104 and NZ_HE978531_1_1106 and NZ_HE978531_1_1107 and NZ_HE978531_1_1108

21. Dipeptide transport via ABC system  gly asp (DIPEPabc13)
   ATP [cytosol] + Gly asp L [extracellular space] + H2O [cytosol] -> ADP [cytosol] + Gly asp L [cytosol] + H+ [cytosol] + Phosphate [cytosol]
   Genes: NZ_HE978531_1_1104 and NZ_HE978531_1_1106 and NZ_HE978531_1_1107 and NZ_HE978531_1_1108

22. Dipeptide transport via ABC system  gly pro L (DIPEPabc14)
   ATP [cytosol] + Gly pro L C7H12N2O3 [extracellular space] + H2O [cytosol] -> ADP [cytosol] + Gly pro L C7H12N2O3 [cytosol] + H+ [cytosol] + Phosphate [cytosol]
   Genes: NZ_HE978531_1_1104 and NZ_HE978531_1_1106 and NZ_HE978531_1_1107 and NZ_HE978531_1_1108

23. Dipeptide transport via ABC system  cgly (DIPEPabc15)
   ATP [cytosol] + Cys Gly [extracellular space] + H2O [cytosol] -> ADP [cytosol] + Cys Gly [cytosol] + H+ [cytosol] + Phosphate [cytosol]
   Genes: NZ_HE978531_1_1104 and NZ_HE978531_1_1106 and NZ_HE978531_1_1107 and NZ_HE978531_1_1108

24. Dipeptide transport via ABC system  ala glu (DIPEPabc3)
   Ala L glu L [extracellular space] + ATP [cytosol] + H2O [cytosol] -> ADP [cytosol] + Ala L glu L [cytosol] + H+ [cytosol] + Phosphate [cytosol]
   Genes: NZ_HE978531_1_1104 and NZ_HE978531_1_1106 and NZ_HE978531_1_1107 and NZ_HE978531_1_1108

25. Dipeptide transport via ABC system  gly asn (DIPEPabc8)
   ATP [cytosol] + Gly asn L [extracellular space] + H2O [cytosol] -> ADP [cytosol] + Gly asn L [cytosol] + H+ [cytosol] + Phosphate [cytosol]
   Genes: NZ_HE978531_1_1104 and NZ_HE978531_1_1106 and NZ_HE978531_1_1107 and NZ_HE978531_1_1108

26. D-serine transport via proton symport (DSERt2)
   H+ [extracellular space] + D-Serine [extracellular space] -> H+ [cytosol] + D-Serine [cytosol]
   Genes: NZ_HE978531_1_407

27. Iron (II) transport via ABC system (FE2abc)
   ATP [cytosol] + Fe2+ [extracellular space] + H2O [cytosol] -> ADP [cytosol] + Fe2+ [cytosol] + H+ [cytosol] + Phosphate [cytosol]
   Genes: NZ_HE978531_1_603 or NZ_HE978533_1_54

28. Iron (III) transport via ABC system (FE3abc), EC 3.6.3.30
   ATP [cytosol] + Iron (Fe3+) [extracellular space] + H2O [cytosol] -> ADP [cytosol] + Iron (Fe3+) [cytosol] + H+ [cytosol] + Phosphate [cytosol]
   Genes: NZ_HE978533_1_105 or NZ_HE978533_1_37

29. Formate transport in via proton symport (FORt2)
   Formate [extracellular space] + H+ [extracellular space] -> Formate [cytosol] + H+ [cytosol]
   Genes: NZ_HE978531_1_953

30. D-fructose transport via PEP:Pyr PTS (FRUpts)
   D-Fructose [extracellular space] + Phosphoenolpyruvate [cytosol] -> D-Fructose 1-phosphate [cytosol] + Pyruvate [cytosol]
   Genes: NZ_HE978531_1_436 or NZ_HE978533_1_10 or NZ_HE978533_1_8 or NZ_HE978533_1_9 or (NZ_HE978532_1_500 and NZ_HE978532_1_501)

31. Galactomannan transport via ABC system (GALMAN6abc)
   ATP [cytosol] + Galactomannan(n=6 repeat units mannose, alpha-1,4 man) [extracellular space] + H2O [cytosol] -> ADP [cytosol] + Galactomannan(n=6 repeat units mannose, alpha-1,4 man) [cytosol] + H+ [cytosol] + Phosphate [cytosol]
   Genes: NZ_HE978531_1_1105 and NZ_HE978532_1_642

32. Galactitol transport via PEP:Pyr PTS (GALTpts)
   Galactitol [extracellular space] + Phosphoenolpyruvate [cytosol] -> Galactitol 1-phosphate [cytosol] + Pyruvate [cytosol]
   Genes: NZ_HE978533_1_65 or (NZ_HE978531_1_436 and NZ_HE978533_1_65)

33. D-glucosamine transport via PEP:Pyr PTS (GAMpts)
   D-Glucosamine [extracellular space] + Phosphoenolpyruvate [cytosol] -> D-Glucosamine 6-phosphate [cytosol] + Pyruvate [cytosol]
   Genes: NZ_HE978531_1_436 or NZ_HE978531_1_519

34. D-gluconate transport via proton symport, reversible (GLCNt2r)
   D-Gluconate [extracellular space] + H+ [extracellular space] -> D-Gluconate [cytosol] + H+ [cytosol]
   Genes: NZ_HE978533_1_82

35. D-glucose transport via ABC system (GLCabc), EC 3.6.3.17
   ATP [cytosol] + D-Glucose [extracellular space] + H2O [cytosol] -> ADP [cytosol] + D-Glucose [cytosol] + H+ [cytosol] + Phosphate [cytosol]
   Genes: NZ_HE978532_1_140 or NZ_HE978533_1_168

36. D-glucose transport via PEP:Pyr PTS (GLCpts)
   D-Glucose [extracellular space] + Phosphoenolpyruvate [cytosol] -> D-Glucose 6-phosphate [cytosol] + Pyruvate [cytosol]
   Genes: NZ_HE978531_1_436 or NZ_HE978531_1_519 or NZ_HE978533_1_10 or NZ_HE978533_1_8 or NZ_HE978533_1_9 or (NZ_HE978531_1_139 and NZ_HE978531_1_436) or (NZ_HE978531_1_436 and NZ_HE978532_1_454)

37. L-glutamine transport via ABC system (GLNabc), EC 3.6.3.21
   ATP [cytosol] + L-Glutamine [extracellular space] + H2O [cytosol] -> ADP [cytosol] + L-Glutamine [cytosol] + H+ [cytosol] + Phosphate [cytosol]
   Genes: NZ_HE978532_1_221

38. L-glutamate transport via ABC system (GLUabc), EC 3.6.3.21
   ATP [cytosol] + L-Glutamate [extracellular space] + H2O [cytosol] -> ADP [cytosol] + L-Glutamate [cytosol] + H+ [cytosol] + Phosphate [cytosol]
   Genes: NZ_HE978532_1_221 or (NZ_HE978532_1_220 and NZ_HE978532_1_221)

39. L glutamate transport via proton symport  reversible (GLUt2r)
   L-Glutamate [extracellular space] + H+ [extracellular space] -> L-Glutamate [cytosol] + H+ [cytosol]
   Genes: NZ_HE978531_1_845 or NZ_HE978532_1_31

40. Na+/glutamate symport (GLUt4)
   L-Glutamate [extracellular space] + Sodium [extracellular space] -> L-Glutamate [cytosol] + Sodium [cytosol]
   Genes: NZ_HE978531_1_845

41. Glycine betaine transport via ABC system (GLYBabc)
   ATP [cytosol] + Glycine betaine [extracellular space] + H2O [cytosol] -> ADP [cytosol] + Glycine betaine [cytosol] + H+ [cytosol] + Phosphate [cytosol]
   Genes: NZ_HE978531_1_774 or NZ_HE978532_1_243 or (NZ_HE978531_1_612 and NZ_HE978531_1_767)

42. Sn-Glycerol 3-phosphate transport via ABC system (GLYC3Pabc), EC 3.6.3.20
   ATP [cytosol] + Glycerol 3-phosphate [extracellular space] + H2O [cytosol] -> ADP [cytosol] + Glycerol 3-phosphate [cytosol] + H+ [cytosol] + Phosphate [cytosol]
   Genes: NZ_HE978533_1_172

43. Glutathione transport (GTHRDt2_1)
   ATP [cytosol] + Reduced glutathione [extracellular space] + H2O [cytosol] -> ADP [cytosol] + Reduced glutathione [cytosol] + H+ [cytosol] + Phosphate [cytosol]
   Genes: NZ_HE978531_1_684 or NZ_HE978532_1_221 or (NZ_HE978531_1_684 and NZ_HE978532_1_640)

44. Hexadecanoate transport via proton symport (HDCAt2pp)
   H+ [periplasm] + Hexadecanoate (n-C16:0) [periplasm] -> H+ [cytosol] + Hexadecanoate (n-C16:0) [cytosol]

45. L-histidine transport via ABC system (HISabc), EC 3.6.3.21
   ATP [cytosol] + H2O [cytosol] + L-Histidine [extracellular space] -> ADP [cytosol] + H+ [cytosol] + L-Histidine [cytosol] + Phosphate [cytosol]
   Genes: NZ_HE978532_1_221

46. Ydroxyphenylacetate transport in via proton symporter (HPACt2r)
   4-Hydroxyphenylacetate [extracellular space] + H+ [extracellular space] -> 4-Hydroxyphenylacetate [cytosol] + H+ [cytosol]

47. L-isoleucine transport via ABC system (ILEabc)
   ATP [cytosol] + H2O [cytosol] + L-Isoleucine [extracellular space] -> ADP [cytosol] + H+ [cytosol] + L-Isoleucine [cytosol] + Phosphate [cytosol]
   Genes: NZ_HE978532_1_221 or (NZ_HE978531_1_900 and NZ_HE978531_1_901 and NZ_HE978531_1_902 and NZ_HE978531_1_903 and NZ_HE978531_1_904)

48. L isoleucine reversible transport via proton symport (ILEt2r)
   H+ [extracellular space] + L-Isoleucine [extracellular space] -> H+ [cytosol] + L-Isoleucine [cytosol]
   Genes: NZ_HE978531_1_175 or NZ_HE978531_1_193

49. Potassium transport via uniport (facilitated diffusion) (Kt1)
   Potassium [extracellular space] <-> Potassium [cytosol]
   Genes: NZ_HE978533_1_159

50. Cysteate transport via ABC system (LCYSTabc)
   L-Cysteate [extracellular space] + ATP [cytosol] + H2O [cytosol] -> L-Cysteate [cytosol] + ADP [cytosol] + H+ [cytosol] + Phosphate [cytosol]
   Genes: NZ_HE978532_1_592

51. L-leucine transport via ABC system (LEUabc)
   ATP [cytosol] + H2O [cytosol] + L-Leucine [extracellular space] -> ADP [cytosol] + H+ [cytosol] + L-Leucine [cytosol] + Phosphate [cytosol]
   Genes: NZ_HE978532_1_221 or (NZ_HE978531_1_900 and NZ_HE978531_1_901 and NZ_HE978531_1_902 and NZ_HE978531_1_903 and NZ_HE978531_1_904)

52. L leucine reversible transport via proton symport (LEUt2r)
   H+ [extracellular space] + L-Leucine [extracellular space] -> H+ [cytosol] + L-Leucine [cytosol]
   Genes: NZ_HE978531_1_175 or NZ_HE978531_1_193

53. Maltohexaose transport via ABC system (MALTHXabc)
   ATP [cytosol] + H2O [cytosol] + Maltohexaose [extracellular space] -> ADP [cytosol] + H+ [cytosol] + Maltohexaose [cytosol] + Phosphate [cytosol]
   Genes: NZ_HE978533_1_168

54. Maltose transport via ABC system (MALTabc), EC 3.6.3.19
   ATP [cytosol] + H2O [cytosol] + Maltose [extracellular space] -> ADP [cytosol] + H+ [cytosol] + Maltose [cytosol] + Phosphate [cytosol]
   Genes: NZ_HE978532_1_140 or NZ_HE978533_1_168 or (NZ_HE978533_1_171 and NZ_HE978533_1_172)

55. Maltose transport via PEP:Pyr PTS (MALTpts)
   Maltose [extracellular space] + Phosphoenolpyruvate [cytosol] -> Maltose 6'-phosphate [cytosol] + Pyruvate [cytosol]
   Genes: NZ_HE978531_1_436 or (NZ_HE978531_1_436 and NZ_HE978532_1_454)

56. D-mannose transport via PEP:Pyr PTS (MANpts)
   D-Mannose [extracellular space] + Phosphoenolpyruvate [cytosol] -> D-Mannose 6-phosphate [cytosol] + Pyruvate [cytosol]
   Genes: NZ_HE978531_1_436 or NZ_HE978533_1_10 or NZ_HE978533_1_8 or NZ_HE978533_1_9 or (NZ_HE978532_1_500 and NZ_HE978532_1_501)

57. L-Methionine S-oxide transport via ABC system (METSOX1abc)
   ATP [cytosol] + H2O [cytosol] + L-Methionine Sulfoxide [extracellular space] -> ADP [cytosol] + H+ [cytosol] + L-Methionine Sulfoxide [cytosol] + Phosphate [cytosol]
   Genes: NZ_HE978531_1_1121

58. L-Methionine R-oxide transport via ABC system (METSOX2abc)
   ATP [cytosol] + H2O [cytosol] + L-methionine-R-sulfoxide [extracellular space] -> ADP [cytosol] + H+ [cytosol] + L-methionine-R-sulfoxide [cytosol] + Phosphate [cytosol]
   Genes: NZ_HE978531_1_1121

59. L methionine R oxide transport via ABC system (METSRabc)
   ATP [cytosol] + H2O [cytosol] + L methionine R oxide [extracellular space] -> ADP [cytosol] + H+ [cytosol] + L methionine R oxide [cytosol] + Phosphate [cytosol]
   Genes: NZ_HE978531_1_1123

60. L methionine S oxide transport via ABC system (METSabc)
   ATP [cytosol] + H2O [cytosol] + L Methionine S oxide [extracellular space] -> ADP [cytosol] + H+ [cytosol] + L Methionine S oxide [cytosol] + Phosphate [cytosol]
   Genes: NZ_HE978531_1_1123

61. L-methionine transport via ABC system (METabc)
   ATP [cytosol] + H2O [cytosol] + L-Methionine [extracellular space] -> ADP [cytosol] + H+ [cytosol] + L-Methionine [cytosol] + Phosphate [cytosol]
   Genes: NZ_HE978531_1_1122 or NZ_HE978531_1_1123 or NZ_HE978531_1_305 or NZ_HE978532_1_221 or (NZ_HE978531_1_1121 and NZ_HE978531_1_305) or (NZ_HE978531_1_1122 and NZ_HE978531_1_305) or (NZ_HE978531_1_1120 and NZ_HE978531_1_1122 and NZ_HE978531_1_1123) or (NZ_HE978531_1_1121 and NZ_HE978531_1_1122 and NZ_HE978531_1_1123) or (NZ_HE978531_1_1121 and NZ_HE978531_1_1122 and NZ_HE978531_1_305)

62. Magnesium transport in/out via permease (no H+) (MGt5)
   Magnesium [cytosol] <-> Magnesium [extracellular space]
   Genes: NZ_HE978531_1_148 or NZ_HE978532_1_202 or NZ_HE978532_1_574

63. Mannitol transport via PEP:Pyr PTS (MNLpts)
   D-Mannitol [extracellular space] + Phosphoenolpyruvate [cytosol] -> D-Mannitol 1-phosphate [cytosol] + Pyruvate [cytosol]
   Genes: NZ_HE978531_1_436 or (NZ_HE978531_1_436 and NZ_HE978532_1_118)

64. Manganese transport via ABC system (MNabc), EC 3.6.3.35
   ATP [cytosol] + H2O [cytosol] + Manganese [extracellular space] -> ADP [cytosol] + H+ [cytosol] + Manganese [cytosol] + Phosphate [cytosol]
   Genes: NZ_HE978532_1_206

65. Molybdate transport via ABC system (MOBDabc), EC 3.6.3.29
   ATP [cytosol] + H2O [cytosol] + Molybdate [extracellular space] -> ADP [cytosol] + H+ [cytosol] + Molybdate [cytosol] + Phosphate [cytosol]
   Genes: NZ_HE978531_1_944 or NZ_HE978532_1_396 or NZ_HE978532_1_397 or (NZ_HE978532_1_395 and NZ_HE978532_1_396 and NZ_HE978532_1_397) or (NZ_HE978531_1_944 and NZ_HE978532_1_395 and NZ_HE978532_1_396 and NZ_HE978532_1_397)

66. Methanesulfonate transport via ABC system (MSO3abc)
   ATP [cytosol] + H2O [cytosol] + Methanesulfonate [extracellular space] -> ADP [cytosol] + H+ [cytosol] + Methanesulfonate [cytosol] + Phosphate [cytosol]
   Genes: NZ_HE978532_1_592

67. Nickel transport via ABC system (NIabc), EC 3.6.3.24
   ATP [cytosol] + H2O [cytosol] + Nickel [extracellular space] -> ADP [cytosol] + H+ [cytosol] + Nickel [cytosol] + Phosphate [cytosol]
   Genes: NZ_HE978531_1_1123 or (NZ_HE978531_1_684 and NZ_HE978531_1_685 and NZ_HE978531_1_686)

68. Octadecanoate transport via proton symport (OCDCAt2pp)
   H+ [periplasm] + Octadecanoate (n-C18:0) [periplasm] -> H+ [cytosol] + Octadecanoate (n-C18:0) [cytosol]

69. Octadecenoate transport via proton symport (OCDCEAt2pp)
   H+ [periplasm] + Octadecenoate (n-C18:1) [periplasm] -> H+ [cytosol] + Octadecenoate (n-C18:1) [cytosol]

70. Phosphate transport via ABC system (PIabc), EC 3.6.3.27
   ATP [cytosol] + H2O [cytosol] + Phosphate [extracellular space] -> ADP [cytosol] + H+ [cytosol] + 2 Phosphate [cytosol]
   Genes: NZ_HE978531_1_867 or NZ_HE978531_1_868 or NZ_HE978531_1_869

71. Inorganic diphosphatase (sodium translocation) (PPANA)
   H2O [cytosol] + Sodium [cytosol] + Diphosphate [cytosol] -> H+ [cytosol] + Sodium [extracellular space] + 2 Phosphate [cytosol]
   Genes: NZ_HE978532_1_520

72. L-proline transport via ABC system (PROabc)
   ATP [cytosol] + H2O [cytosol] + L-Proline [extracellular space] -> ADP [cytosol] + H+ [cytosol] + Phosphate [cytosol] + L-Proline [cytosol]
   Genes: NZ_HE978532_1_221

73. Putrescine transport via ABC system (PTRCabc), EC 3.6.3.31
   ATP [cytosol] + H2O [cytosol] + Putrescine [extracellular space] -> ADP [cytosol] + H+ [cytosol] + Phosphate [cytosol] + Putrescine [cytosol]
   Genes: (NZ_HE978532_1_406 and NZ_HE978532_1_407 and NZ_HE978532_1_409) or (NZ_HE978532_1_406 and NZ_HE978532_1_407 and NZ_HE978532_1_408 and NZ_HE978532_1_409)

74. Riboflavin transport in via proton symport (RIBFLVt2)
   H+ [extracellular space] + Riboflavin C17H20N4O6 [extracellular space] -> H+ [cytosol] + Riboflavin C17H20N4O6 [cytosol]
   Genes: NZ_HE978532_1_511

75. L-rhamnose transport (ATP-dependent) (RMNabc)
   ATP [cytosol] + H2O [cytosol] + L-Rhamnose [extracellular space] -> ADP [cytosol] + H+ [cytosol] + Phosphate [cytosol] + L-Rhamnose [cytosol]
   Genes: NZ_HE978531_1_1105 and NZ_HE978532_1_641 and NZ_HE978532_1_642

76. L-serine transport via ABC system (periplasm) (SERabcpp)
   ATP [cytosol] + H2O [cytosol] + L-Serine [periplasm] -> ADP [cytosol] + H+ [cytosol] + Phosphate [cytosol] + L-Serine [cytosol]
   Genes: NZ_HE978533_1_37

77. Spermidine transport via ABC system (SPMDabc), EC 3.6.3.31
   ATP [cytosol] + H2O [cytosol] + Spermidine [extracellular space] -> ADP [cytosol] + H+ [cytosol] + Phosphate [cytosol] + Spermidine [cytosol]
   Genes: (NZ_HE978532_1_406 and NZ_HE978532_1_407 and NZ_HE978532_1_409) or (NZ_HE978532_1_406 and NZ_HE978532_1_407 and NZ_HE978532_1_408 and NZ_HE978532_1_409)

78. Sucrose ABC transporter (periplasm) (SUCRabcpp_syn)
   ATP [cytosol] + H2O [cytosol] + Sucrose [periplasm] -> ADP [cytosol] + H+ [cytosol] + Phosphate [cytosol] + Sucrose [cytosol]
   Genes: NZ_HE978533_1_168

79. Sucrose transport via PEP:Pyr PTS (SUCpts)
   Phosphoenolpyruvate [cytosol] + Sucrose [extracellular space] -> Pyruvate [cytosol] + Sucrose 6-phosphate [cytosol]
   Genes: NZ_HE978531_1_436 or NZ_HE978532_1_605

80. Sulfate transport via ABC system (SULabc), EC 3.6.3.25
   ATP [cytosol] + H2O [cytosol] + Sulfate [extracellular space] -> ADP [cytosol] + H+ [cytosol] + Phosphate [cytosol] + Sulfate [cytosol]
   Genes: NZ_HE978532_1_397

81. Taurine transport via ABC system (TAURabc), EC 3.6.3.36
   ATP [cytosol] + H2O [cytosol] + Taurine [extracellular space] -> ADP [cytosol] + H+ [cytosol] + Phosphate [cytosol] + Taurine [cytosol]
   Genes: NZ_HE978532_1_592

82. Thiamine transport via ABC system (THMabc)
   ATP [cytosol] + H2O [cytosol] + Thiamin [extracellular space] -> ADP [cytosol] + H+ [cytosol] + Phosphate [cytosol] + Thiamin [cytosol]

83. Trehalose  transport via ABC system (TREabc)
   ATP [cytosol] + H2O [cytosol] + Trehalose [extracellular space] -> ADP [cytosol] + H+ [cytosol] + Phosphate [cytosol] + Trehalose [cytosol]
   Genes: NZ_HE978533_1_168

84. Trehalose transport via PEP:Pyr PTS (TREpts), EC 2.7.1.69
   Phosphoenolpyruvate [cytosol] + Trehalose [extracellular space] -> Pyruvate [cytosol] + Alpha,alpha'-Trehalose 6-phosphate [cytosol]
   Genes: NZ_HE978531_1_436

85. Thiosulfate transport via ABC system (TSULabc), EC 3.6.3.25
   ATP [cytosol] + H2O [cytosol] + Thiosulfate [extracellular space] -> ADP [cytosol] + H+ [cytosol] + Phosphate [cytosol] + Thiosulfate [cytosol]
   Genes: NZ_HE978532_1_397

86. Tetradecanoate transport via proton symport (TTDCAt2pp)
   H+ [periplasm] + Tetradecanoate (n-C14:0) [periplasm] -> H+ [cytosol] + Tetradecanoate (n-C14:0) [cytosol]

87. Uracil transport in via proton symport (URAt2)
   H+ [extracellular space] + Uracil [extracellular space] -> H+ [cytosol] + Uracil [cytosol]
   Genes: NZ_HE978531_1_232

88. L-valine transport via ABC system (VALabc)
   ATP [cytosol] + H2O [cytosol] + L-Valine [extracellular space] -> ADP [cytosol] + H+ [cytosol] + Phosphate [cytosol] + L-Valine [cytosol]
   Genes: NZ_HE978532_1_221 or (NZ_HE978531_1_900 and NZ_HE978531_1_901 and NZ_HE978531_1_902 and NZ_HE978531_1_903 and NZ_HE978531_1_904)

89. L valine reversible transport via proton symport (VALt2r)
   H+ [extracellular space] + L-Valine [extracellular space] -> H+ [cytosol] + L-Valine [cytosol]
   Genes: NZ_HE978531_1_175 or NZ_HE978531_1_193

90. Xanthine transport in via proton symport (XANt2)
   H+ [extracellular space] + Xanthine [extracellular space] -> H+ [cytosol] + Xanthine [cytosol]
   Genes: NZ_HE978532_1_384

91. D-xylose transport via ABC system (XYLabc)
   ATP [cytosol] + H2O [cytosol] + D-Xylose [extracellular space] -> ADP [cytosol] + H+ [cytosol] + Phosphate [cytosol] + D-Xylose [cytosol]
   Genes: NZ_HE978531_1_1105 and NZ_HE978532_1_641 and NZ_HE978532_1_642

92. D-xylose transport in via proton symport (XYLt2)
   H+ [extracellular space] + D-Xylose [extracellular space] -> H+ [cytosol] + D-Xylose [cytosol]
   Genes: NZ_HE978532_1_140

93. Zinc transport via ABC system (ZNabc), EC 3.6.3.5
   ATP [cytosol] + H2O [cytosol] + Zinc [extracellular space] -> ADP [cytosol] + H+ [cytosol] + Phosphate [cytosol] + Zinc [cytosol]
   Genes: NZ_HE978531_1_183 or NZ_HE978532_1_562 or NZ_HE978533_1_150 or NZ_HE978533_1_151 or (NZ_HE978531_1_843 and NZ_HE978533_1_151) or (NZ_HE978531_1_841 and NZ_HE978531_1_842 and NZ_HE978532_1_561)

94. Acetoin transport via ABC system (ACTNabc)
   R Acetoin [extracellular space] + ATP [cytosol] + H2O [cytosol] -> R Acetoin [cytosol] + ADP [cytosol] + H+ [cytosol] + Phosphate [cytosol]
   Genes: NZ_HE978531_1_673 or (NZ_HE978531_1_1028 and NZ_HE978531_1_1101 and NZ_HE978531_1_305)

95. Acetoin efflux  via ABC system (ACTNabc1)
   R Acetoin [cytosol] + ATP [cytosol] + H2O [cytosol] -> R Acetoin [extracellular space] + ADP [cytosol] + H+ [cytosol] + Phosphate [cytosol]
   Genes: NZ_HE978531_1_1028 and NZ_HE978531_1_1101 and NZ_HE978531_1_305

96. Choline transport via ABC system (CHLabc)
   ATP [cytosol] + Choline [extracellular space] + H2O [cytosol] -> ADP [cytosol] + Choline [cytosol] + H+ [cytosol] + Phosphate [cytosol]
   Genes: NZ_HE978531_1_774 or NZ_HE978532_1_243 or (NZ_HE978531_1_612 and NZ_HE978531_1_767)

97. T00114b (CHLabc_rev)
   ATP [cytosol] + Choline [cytosol] + H2O [cytosol] -> ADP [cytosol] + Choline [extracellular space] + H+ [cytosol] + Phosphate [cytosol]

98. Cobalt (Co+2) transport via diffusion (extracellular to cytoplasm) (COBALTt5)
   Co2+ [cytosol] <-> Co2+ [extracellular space]
   Genes: NZ_HE978531_1_148

99. Cobalt transport via ABC system (COabc)
   ATP [cytosol] + Co2+ [extracellular space] + H2O [cytosol] -> ADP [cytosol] + Co2+ [cytosol] + H+ [cytosol] + Phosphate [cytosol]
   Genes: (NZ_HE978531_1_551 and NZ_HE978531_1_552) or (NZ_HE978531_1_877 and NZ_HE978531_1_878 and NZ_HE978531_1_879)

100. D-methionine transport via ABC system (METDabc)
   ATP [cytosol] + H2O [cytosol] + D-Methionine [extracellular space] -> ADP [cytosol] + H+ [cytosol] + D-Methionine [cytosol] + Phosphate [cytosol]
   Genes: NZ_HE978531_1_1123 or (NZ_HE978531_1_1122 and NZ_HE978531_1_305) or (NZ_HE978531_1_1120 and NZ_HE978531_1_1122 and NZ_HE978531_1_1123) or (NZ_HE978531_1_1121 and NZ_HE978531_1_1122 and NZ_HE978531_1_1123) or (NZ_HE978531_1_1121 and NZ_HE978531_1_1122 and NZ_HE978531_1_305)

101. Methionine antiporter (METte)
   H+ [extracellular space] + D-Methionine [cytosol] -> H+ [cytosol] + D-Methionine [extracellular space]
   Genes: NZ_HE978532_1_571

102. D-ribose transport via ABC system (RIBabc), EC 3.6.3.17
   ATP [cytosol] + H2O [cytosol] + D-Ribose [extracellular space] -> ADP [cytosol] + H+ [cytosol] + Phosphate [cytosol] + D-Ribose [cytosol]
   Genes: NZ_HE978531_1_1096 or NZ_HE978532_1_125 or NZ_HE978532_1_140 or NZ_HE978533_1_138 or NZ_HE978533_1_168 or (NZ_HE978533_1_136 and NZ_HE978533_1_137) or (NZ_HE978533_1_135 and NZ_HE978533_1_136 and NZ_HE978533_1_137 and NZ_HE978533_1_138)

103. D ribose transport out via ABC system (RIBabc1)
   ATP [cytosol] + H2O [cytosol] + D-Ribose [cytosol] -> ADP [cytosol] + H+ [cytosol] + Phosphate [cytosol] + D-Ribose [extracellular space]
   Genes: NZ_HE978533_1_138 or (NZ_HE978533_1_135 and NZ_HE978533_1_136 and NZ_HE978533_1_137 and NZ_HE978533_1_138)

Boundary reactions, extracellular space, both ways: Methanethiol; Chloride.

Boundary reactions, cytosol, both ways: Nickel.

Boundary reactions, extracellular space, leaves the system: Folate.

Genes: NZ_HE978531_1_436, NZ_HE978531_1_673, NZ_HE978531_1_1028, NZ_HE978531_1_1101, NZ_HE978531_1_305, NZ_HE978532_1_221, NZ_HE978531_1_900, NZ_HE978531_1_901, NZ_HE978531_1_902, NZ_HE978531_1_903, NZ_HE978531_1_904, NZ_HE978531_1_519, NZ_HE978532_1_140, NZ_HE978532_1_220, NZ_HE978531_1_845, NZ_HE978533_1_162, NZ_HE978531_1_183, NZ_HE978531_1_774, NZ_HE978532_1_243, NZ_HE978531_1_612, NZ_HE978531_1_767, NZ_HE978531_1_148, NZ_HE978531_1_551, NZ_HE978531_1_552, NZ_HE978531_1_877, NZ_HE978531_1_878, NZ_HE978531_1_879, NZ_HE978531_1_211, NZ_HE978531_1_176, NZ_HE978531_1_407, NZ_HE978531_1_1104, NZ_HE978531_1_1106, NZ_HE978531_1_1107, NZ_HE978531_1_1108, NZ_HE978531_1_603, NZ_HE978533_1_54, NZ_HE978533_1_105, NZ_HE978533_1_37, NZ_HE978531_1_953, NZ_HE978533_1_10, NZ_HE978533_1_8, NZ_HE978533_1_9, NZ_HE978532_1_500, NZ_HE978532_1_501, NZ_HE978531_1_1105, NZ_HE978532_1_642, NZ_HE978533_1_65, NZ_HE978533_1_82, NZ_HE978533_1_168, NZ_HE978531_1_139, NZ_HE978532_1_454, NZ_HE978532_1_31, NZ_HE978533_1_172, NZ_HE978531_1_684, NZ_HE978532_1_640, NZ_HE978531_1_175, NZ_HE978531_1_193, NZ_HE978533_1_159, NZ_HE978532_1_592, NZ_HE978533_1_171, NZ_HE978531_1_1123, NZ_HE978531_1_1122, NZ_HE978531_1_1120, NZ_HE978531_1_1121, NZ_HE978532_1_571, NZ_HE978532_1_202, NZ_HE978532_1_574, NZ_HE978532_1_118, NZ_HE978532_1_206, NZ_HE978531_1_944, NZ_HE978532_1_396, NZ_HE978532_1_397, NZ_HE978532_1_395, NZ_HE978531_1_685, NZ_HE978531_1_686, NZ_HE978531_1_867, NZ_HE978531_1_868, NZ_HE978531_1_869, NZ_HE978532_1_520, NZ_HE978532_1_406, NZ_HE978532_1_407, NZ_HE978532_1_409, NZ_HE978532_1_408, NZ_HE978532_1_511, NZ_HE978531_1_1096, NZ_HE978532_1_125, NZ_HE978533_1_138, NZ_HE978533_1_136, NZ_HE978533_1_137, NZ_HE978533_1_135, NZ_HE978532_1_641, NZ_HE978532_1_605, NZ_HE978531_1_232, NZ_HE978532_1_384, NZ_HE978532_1_562, NZ_HE978533_1_150, NZ_HE978533_1_151, NZ_HE978531_1_843, NZ_HE978531_1_841, NZ_HE978531_1_842, NZ_HE978532_1_561